Organism: Mus musculus
Category: Metabolic
Propagated by homology from PW036762

## Description
A triglyceride (TG, triacylglycerol, TAG, or triacylglyceride) is an ester derived from glycerol and three fatty acids. Triglycerides are the main constituents of body fat in humans and other animals, as well as vegetable fat. They are also present in the blood to enable the bidirectional transference of adipose fat and blood glucose from the liver, and are a major component of human skin oils (Wikipedia). De novo biosynthesis of triglycerides is also known as the phosphatidic acid pathway, and it is mainly associated with the liver and adipose tissue. All membrane-localized enzymes are coloured dark green in the image. First, dihydroxyacetone phosphate (or glycerone phosphate) from glycolysis is used by the cytosolic enzyme glycerol-3-phosphate dehydrogenase [NAD(+)] to synthesize sn-glycerol 3-phosphate. Second, the mitochondrial outer membrane enzyme glycerol-3-phosphate acyltransferase esterifies an acyl-group to the sn-1 position of sn-glycerol 3-phosphate to form 1-acyl-sn-glycerol 3-phosphate (lysophosphatidic acid or LPA). The next three steps are localized to the endoplasmic reticulum membrane. The enzyme 1-acyl-sn-glycerol-3-phosphate acyltransferase converts LPA into phosphatidic acid (1,2-diacyl-sn-glycerol 3-phosphate) by esterifying an acyl-group to the sn-2 position of the glycerol backbone. Next, magnesium-dependent phosphatidate phosphatase catalyzes the conversion of phosphatidic acid into diacylglycerol. Last, the enzyme diacylglycerol O-acyltransferase synthesizes triacylglycerol from diacylglycerol and a fatty acyl-CoA.

## Proteins
Diacylglycerol O-acyltransferase 1 (Dgat1, Q9Z2A7); Glycerol-3-phosphate acyltransferase 1, mitochondrial (Gpam, Q61586); Phosphatidate phosphatase LPIN1 (Lpin1, Q91ZP3); 1-acyl-sn-glycerol-3-phosphate acyltransferase beta (Agpat2, Q8K3K7); Glycerol-3-phosphate dehydrogenase [NAD(+)], cytoplasmic (Gpd1, P13707)

## Metabolites
Coenzyme A; DG(21:0/i-18:0/0:0); Dihydroxyacetone phosphate; Glycerol 3-phosphate; Heneicosanoyl-CoA; Hydrogen Ion; Isooctadecanoyl-CoA; LPA(21:0/0:0); NAD; NADH; PA(21:0/i-18:0); Phosphate; TG(21:0/i-18:0/i-18:0); Water

## Steps
1. NADH + Dihydroxyacetone phosphate + Hydrogen Ion => NAD + Glycerol 3-phosphate; catalysed by Glycerol-3-phosphate dehydrogenase [NAD(+)], cytoplasmic (Gpd1)
2. Heneicosanoyl-CoA + Glycerol 3-phosphate => Coenzyme A + LPA(21:0/0:0); catalysed by Glycerol-3-phosphate acyltransferase 1, mitochondrial (Gpam)
3. Transport: LPA(21:0/0:0) [Mitochondrial Outer Membrane] => LPA(21:0/0:0) [Endoplasmic Reticulum Membrane]
4. LPA(21:0/0:0) + Isooctadecanoyl-CoA => Coenzyme A + PA(21:0/i-18:0); catalysed by 1-acyl-sn-glycerol-3-phosphate acyltransferase beta (Agpat2)
5. Water + PA(21:0/i-18:0) => DG(21:0/i-18:0/0:0) + Phosphate; catalysed by Phosphatidate phosphatase LPIN1 (Lpin1)
6. DG(21:0/i-18:0/0:0) + Isooctadecanoyl-CoA => Coenzyme A + TG(21:0/i-18:0/i-18:0); catalysed by Diacylglycerol O-acyltransferase 1 (Dgat1)

## Linked pathways
Glycolysis via Dihydroxyacetone phosphate

## References
PMID 8944226

Pathway: De Novo Triacylglycerol Biosynthesis TG(21:0/i-18:0/i-18:0) (SMP0102427, PW103467)